SRR9275266.asm1 (Gibbons-Lab/2021_microbiome_course_data): Amino Acid Metabolism
Organism: an organism or community that the file does not name
53 reactions and 23 genes.
The model file names no subsystems; reactions are grouped by the subsystem or pathway that their identifiers have in BiGG, VMH, KEGG or MetaCyc, so a group may be only a fragment of its pathway.

reaction | equation | compartment | EC | gene rule | PMID
2ACLMM: 2-Acetolactate methylmutase | (S)-2-Acetolactate -> 2-Oxo-3-hydroxyisovalerate | cytosol | - | k79_36_13 | -
KARA4: (R)-2,3-Dihydroxy-3-methylbutanoate:NADP+ oxidoreductase | (R)-2,3-Dihydroxy-3-methylbutanoate + NADP+ <-> 2-Oxo-3-hydroxyisovalerate + H+ + NADPH | cytosol | - | k79_36_13 | -
2MBALDH: 2 methylbutanal dehydrogenase acid forming | 2 methylbutyraldehyde + H2O + NAD+ <-> 2 methyl butanoic acid + 2 H+ + NADH | cytosol | - | - | -
ACLS_b: Acetolactate synthase | (S)-2-Acetolactate + Thiamine diphosphate <-> Hydroxy ethyl Thiamin diphosphate + Pyruvate | cytosol | 2.2.1.6 | k79_36_10 | -
ACSERHS: O3-Acetyl-L-serine acetate-lyase (adding hydrogen sulfide) | O-Acetyl-L-serine + Reduced thioredoxin + Thiosulfate -> Acetate + L-Cysteine + Sulfite + Oxidized thioredoxin + H+ | cytosol | - | k79_49_44 | -
ASPTA4: Aspartate transaminase | 2-Oxoglutarate + L-Cysteine -> L-Glutamate + Mercaptopyruvate | cytosol | - | k79_238_12 | -
AMPEP5: Aminopeptidase | Ala L glu L + H2O <-> L-Alanine + L-Glutamate | cytosol | - | k79_194_93 | -
ALAD_L: L-alanine dehydrogenase | L-Alanine + H2O + NAD+ -> H+ + NADH + Ammonium + Pyruvate | cytosol | 1.4.1.1 | k79_43_62 | -
AMPEP12: Aminopeptidase | Ala-Gln + H2O <-> L-Alanine + L-Glutamine | cytosol | - | k79_194_93 | -
AMPEP13: Aminopeptidase | Ala L asp L + H2O <-> L-Alanine + L-Aspartate | cytosol | - | k79_194_93 | -
AMPEP14: Aminopeptidase | H2O + H+ + Met L ala L C8H16N2O3S <-> L-Alanine + L-Methionine | cytosol | - | k79_194_93 | -
AMPEP2: Aminopeptidase | Ala-L-Thr-L + H2O <-> L-Alanine + L-Threonine | cytosol | - | k79_194_93 | -
AMPEP4: Aminopeptidase | L-alanylglycine + H2O <-> L-Alanine + Glycine | cytosol | - | k79_194_93 | -
AMPEP6: Aminopeptidase | Ala-Leu + H2O <-> L-Alanine + L-Leucine | cytosol | - | k79_194_93 | -
AMPEP7: Aminopeptidase | Ala-His + H2O <-> L-Alanine + L-Histidine | cytosol | - | k79_194_93 | -
GLYLEUAP: Gly-Leu aminopeptidase | Gly-Leu + H2O <-> Glycine + L-Leucine + H+ | cytosol | - | k79_194_93 | -
AMPEP1: Aminopeptidase | Gly asn L + H2O <-> L-Asparagine + Glycine | cytosol | - | k79_194_93 | -
AMPEP10: Aminopeptidase | Gly asp L + H2O <-> L-Aspartate + Glycine | cytosol | - | k79_194_93 | -
ARGSS2: Argininosuccinate synthase, reversible | L-Aspartate + ATP + L-Citrulline -> AMP + N(omega)-(L-Arginino)succinate + Diphosphate + H+ | cytosol | - | k79_144_34 | -
LASP2OA: L-Aspartate 2-oxoglutarate aminotransferase | L-Arogenate + Oxaloacetate <-> L-Aspartate + Prephenate + H+ | cytosol | - | k79_16_37 | -
AMPEP3: Aminopeptidase | Gly-Gln + H2O <-> L-Glutamine + Glycine | cytosol | - | k79_194_93 | -
CBPS_1: Carbamoyl-phosphate synthase (glutamine-hydrolysing) | 2 ATP + L-Glutamine + H2O + Bicarbonate -> 2 ADP + Carbamoyl phosphate + L-Glutamate + 2 H+ + Phosphate | cytosol | - | k79_37_8 and k79_37_9 | -
AMPEP8: Aminopeptidase | Gly glu L + H2O <-> L-Glutamate + Glycine | cytosol | - | k79_194_93 | -
AMPEP9: Aminopeptidase | Gly-Met + H2O <-> Glycine + L-Methionine | cytosol | - | k79_194_93 | -
GLYCYSAP: Gly-Cys aminopeptidase | Gly-Cys + H2O <-> L-Cysteine + Glycine + H+ | cytosol | - | k79_194_93 | -
GLYPHEAP: Gly-Phe aminopeptidase | Gly-Phe + H2O <-> Glycine + L-Phenylalanine + H+ | cytosol | - | k79_194_93 | -
GLYTYRAP: Gly-Try aminopeptidase | Gly-Tyr + H2O <-> Glycine + L-Tyrosine + H+ | cytosol | - | k79_194_93 | -
AMPEP11: Aminopeptidase | Gly pro L C7H12N2O3 + H2O -> Glycine + H+ + L-Proline | cytosol | - | k79_194_93 | -
AMPEP16: Aminopeptidase | H2O + Lysine-glutamine-glycine tripeptide -> L-Glutamate + Glycine + L-Lysine | cytosol | - | k79_194_93 | -
AMPEP17: Aminopeptidase | Glycine-glycine-glutamine tripeptide + H2O -> L-Glutamine + 2 Glycine | cytosol | - | k79_194_93 | -
AMPEP18: Aminopeptidase | H2O + Serine-glutamine-glycine tripeptide -> L-Glutamate + Glycine + L-Serine | cytosol | - | k79_194_93 | -
ASAD_1: Aspartate-semialdehyde dehydrogenase | 4-Phospho-L-aspartate + NADPH + H+ <-> L-Aspartate 4-semialdehyde + NADP+ + Phosphate | cytosol | - | k79_152_4 | -
CSPMDDH: Carboxyspermidine dehydrogenase | L-Aspartate 4-semialdehyde + H+ + NADPH + Putrescine -> Carboxyspermidine + H2O + NADP+ | cytosol | 1.5.1.43 | k79_260_105 | -
CSPMDDC: Carboxynorspermidine decarboxylase | Carboxyspermidine + H+ -> CO2 + Spermidine | cytosol | 4.1.1.96 | k79_99_1 | -
CYSGL: Cystathionine gamma-lyase | O-Acetyl-L-serine + L-Homocysteine -> Acetate + L-Cystathionine + H+ | cytosol | - | k79_287_10 | -
DDPA_1: 3-deoxy-D-arabino-heptulosonate 7-phosphate synthetase | D-Erythrose 4-phosphate + H2O + Phosphoenolpyruvate -> 2-Dehydro-3-deoxy-D-arabino-heptonate 7-phosphate + Phosphate | cytosol | - | k79_57_18 | -
HCITS: Homocitrate synthase | Acetyl-CoA + 2-Oxoglutarate + H2O + 2 H+ -> CoA + 2 Hydroxybutane 1 2 4 tricarboxylate C7H7O7 | cytosol | - | k79_184_15 | -
IPMD_1: 3-isopropylmalate dehydrogenase | 3-Carboxy-2-hydroxy-4-methylpentanoate + NAD+ -> (2S)-2-isopropyl-3-oxosuccinate + H+ + NADH | cytosol | - | k79_184_10 | -
IPMD2: (2S)-2-isopropyl-3-oxosuccinate decarboxylation (spontaneous) | (2S)-2-isopropyl-3-oxosuccinate + H+ -> 4-Methyl-2-oxopentanoate + CO2 | cytosol | - | - | -
LDAPAT: LL-diaminopimelate aminotransferase | LL-2,6-Diaminoheptanedioate + 2-Oxoglutarate -> L-Glutamate + H2O + H+ + 2,3,4,5-Tetrahydrodipicolinate | cytosol | 2.6.1.83 | k79_1_73 | -
LHISO: L-Histidinol NAD oxidoreductase | L-Histidinol + NAD+ -> H+ + L-Histidinal + NADH | cytosol | - | k79_260_78 | -
LHIST: L-Histidinal NAD oxidoreductase | H2O + L-Histidinal + NAD+ -> 2 H+ + L-Histidine + NADH | cytosol | - | k79_260_78 | -
MHPGLUT2: 5-methyltetrahydropteroyltriglutamate methyltransferase | S-Adenosyl-L-homocysteine + H+ + 5 Methyltetrahydropteroyltri L glutamate C25H36N8O12 <-> S-Adenosyl-L-methionine + Tetrahydropteroyltri L glutamate C24H34N8O12 | cytosol | - | - | -
PRATPP_1: Phosphoribosyl-ATP pyrophosphatase | H2O + 1-(5-Phosphoribosyl)-ATP -> Diphosphate + 1-(5-Phosphoribosyl)-AMP + H+ | cytosol | - | k79_275_5 | -
PTAILE: 2 oxobutanoyl coa phosphotransacetylation | 2-Methylbutanoyl-CoA + Phosphate -> 2 methylbutanoyl p + CoA | cytosol | - | k79_152_22 | -
ACKILE: 2 methylbutanoyl p acyl kinase | 2 methylbutanoyl p + ADP -> 2 methyl butanoic acid + ATP | cytosol | - | k79_152_23 | -
PTALEU: Isovaleryl coa phosphotransacetylation | Isovaleryl-CoA + Phosphate -> CoA + Isovaleryl phosphate | cytosol | - | k79_152_22 | -
ACKLEU: Isovaleryl p acyl kinase | ADP + Isovaleryl phosphate -> 3 methylbutanoic acid + ATP | cytosol | - | k79_152_23 | -
PTAVAL: Isobutyryl phosphotransacetylase | Isobutyryl-CoA + Phosphate -> CoA + Isobutyryl phosphate | cytosol | - | k79_152_22 | -
ACKVAL: Isobutyryl p acyl kinase | ADP + Isobutyryl phosphate -> 2 methylpropanoic acid + ATP | cytosol | - | k79_152_23 | -
2MPAt6: 2 methylpropanoic acid transport H symport | 2 methylpropanoic acid [cytosol] + H+ [cytosol] <-> 2 methylpropanoic acid [extracellular space] + H+ [extracellular space] | several | - | - | -
SHKK_1: Shikimate kinase | ATP + Shikimate -> ADP + Shikimate 5-phosphate + H+ | cytosol | - | k79_304_43 | -
STPT1: Phosphoserine:homoserine phosphotransferase | L-Homoserine + O-Phospho-L-serine -> O-Phospho-L-homoserine + L-Serine | cytosol | - | - | -

Genes: k79_36_13, k79_152_23, k79_36_10, k79_49_44, k79_43_62, k79_194_93, k79_144_34, k79_152_4, k79_238_12, k79_37_8, k79_37_9, k79_99_1, k79_260_105, k79_287_10, k79_57_18, k79_184_15, k79_184_10, k79_16_37, k79_1_73, k79_260_78, k79_275_5, k79_152_22, k79_304_43